Organism: Mus musculus
Category: Metabolic

## Description
A triglyceride (TG, triacylglycerol, TAG, or triacylglyceride) is an ester derived from glycerol and three fatty acids. Triglycerides are the main constituents of body fat in humans and other animals, as well as vegetable fat. They are also present in the blood to enable the bidirectional transference of adipose fat and blood glucose from the liver, and are a major component of human skin oils (Wikipedia). De novo biosynthesis of triglycerides is also known as the phosphatidic acid pathway, and it is mainly associated with the liver and adipose tissue. All membrane-localized enzymes are coloured dark green in the image. First, dihydroxyacetone phosphate (or glycerone phosphate) from glycolysis is used by the cytosolic enzyme glycerol-3-phosphate dehydrogenase [NAD(+)] to synthesize sn-glycerol 3-phosphate. Second, the mitochondrial outer membrane enzyme glycerol-3-phosphate acyltransferase esterifies an acyl-group to the sn-1 position of sn-glycerol 3-phosphate to form 1-acyl-sn-glycerol 3-phosphate (lysophosphatidic acid or LPA). The next three steps are localized to the endoplasmic reticulum membrane. The enzyme 1-acyl-sn-glycerol-3-phosphate acyltransferase converts LPA into phosphatidic acid (1,2-diacyl-sn-glycerol 3-phosphate) by esterifying an acyl-group to the sn-2 position of the glycerol backbone. Next, magnesium-dependent phosphatidate phosphatase catalyzes the conversion of phosphatidic acid into diacylglycerol. Last, the enzyme diacylglycerol O-acyltransferase synthesizes triacylglycerol from diacylglycerol and a fatty acyl-CoA.

## Reactions
1. NADH + Dihydroxyacetone phosphate + Hydrogen Ion => NAD + Glycerol 3-phosphate; catalysed by Glycerol-3-phosphate dehydrogenase [NAD(+)], cytoplasmic (Gpd1)
2. Docosanoyl-CoA + Glycerol 3-phosphate => Coenzyme A + LPA(22:0/0:0); catalysed by Glycerol-3-phosphate acyltransferase 1, mitochondrial (Gpam)
3. Transport: LPA(22:0/0:0) [Mitochondrial Outer Membrane] => LPA(22:0/0:0) [Endoplasmic Reticulum Membrane]
4. Stearoyl-CoA + LPA(22:0/0:0) => Coenzyme A + PA(22:0/18:0); catalysed by 1-acyl-sn-glycerol-3-phosphate acyltransferase beta (Agpat2)
5. Water + PA(22:0/18:0) => DG(22:0/18:0/0:0) + Phosphate; catalysed by Phosphatidate phosphatase LPIN1 (Lpin1)
6. Decanoyl-CoA + DG(22:0/18:0/0:0) => Coenzyme A + TG(22:0/18:0/10:0); catalysed by Diacylglycerol O-acyltransferase 1 (Dgat1)

## Linked pathways
Glycolysis via Dihydroxyacetone phosphate

## Proteins
Diacylglycerol O-acyltransferase 1 (Dgat1, Q9Z2A7); Glycerol-3-phosphate acyltransferase 1, mitochondrial (Gpam, Q61586); Phosphatidate phosphatase LPIN1 (Lpin1, Q91ZP3); 1-acyl-sn-glycerol-3-phosphate acyltransferase beta (Agpat2, Q8K3K7); Glycerol-3-phosphate dehydrogenase [NAD(+)], cytoplasmic (Gpd1, P13707)

## Metabolites
Coenzyme A; DG(22:0/18:0/0:0); Decanoyl-CoA; Dihydroxyacetone phosphate; Docosanoyl-CoA; Glycerol 3-phosphate; Hydrogen Ion; LPA(22:0/0:0); NAD; NADH; PA(22:0/18:0); Phosphate; Stearoyl-CoA; TG(22:0/18:0/10:0); Water

Pathway: De Novo Triacylglycerol Biosynthesis TG(22:0/18:0/10:0) (SMP0101120, PW102160)